One subsystem of AGORA2 Enterococcus faecalis B2687, a genome-scale metabolic model of Enterococcus faecalis B2687, version 2.01: 14 reactions and 7 genes.

- 2-methylbutanoyl-CoA(4-) + dihydrolipoamide <=> S-(2-Methylbutanoyl)-dihydrolipoamide + Coenzyme A in the cytosol. (S)-2-methylbutanoyl-CoA:enzyme N6-(dihydrolipoyl)lysine S-(2-methylbutanoyl)transferase (EC 2.3.1.168), encoded by SOK_RS14730.
- dihydrolipoamide + Isovaleryl-CoA <=> S-(2-Methylbutanoyl)-dihydrolipoamide + Coenzyme A in the cytosol. 3-methylbutanoyl-CoA:enzyme N6-(dihydrolipoyl)lysine (EC 2.3.1.168), encoded by SOK_RS14730.
- 2-Methyl-1-hydroxybutyl-TPP + lipoamide <=> S-(2-Methylbutanoyl)-dihydrolipoamide + Thiamine diphosphate in the cytosol. LPAMMBT2 (EC 1.2.4.4), encoded by SOK_RS14735 and SOK_RS14740.
- 3-methyl-2-oxobutanoate + proton + Thiamine diphosphate => 2-Methyl-1-hydroxypropyl-TPP + Carbon dioxide in the cytosol. Branched-chain alpha-keto acid dehydrogenase, E1 component, beta subunit (EC 1.2.4.4), encoded by SOK_RS14735 and SOK_RS14740.
- 2-Methyl-1-hydroxypropyl-TPP + lipoamide <=> S-(2-Methylpropanoyl)-dihydrolipoamide + Thiamine diphosphate in the cytosol. LPAMMPT (EC 1.2.4.4), encoded by SOK_RS14735 and SOK_RS14740.
- dihydrolipoamide + isobutyryl-CoA(4-) <=> S-(2-Methylpropanoyl)-dihydrolipoamide + Coenzyme A in the cytosol. 2-methylpropanoyl-coa[c]:enzyme N6-(dihydrolipoyl)lysine (EC 2.3.1.168), encoded by SOK_RS14730.
- 3-methyl-2-oxopentanoate + proton + Thiamine diphosphate => 2-Methyl-1-hydroxybutyl-TPP + Carbon dioxide in the cytosol. 3 methyl 2 oxopentanoate decarboxylase (EC 1.2.4.4), encoded by SOK_RS14740 and SOK_RS14735.
- 4-methyl-2-oxopentanoate + proton + Thiamine diphosphate => 3-Methyl-1-hydroxybutyl-TPP + Carbon dioxide in the cytosol. 4-methyl-2-oxopentanoate decarboxylase (EC 1.2.4.4), encoded by SOK_RS14740 and SOK_RS14735.
- 3-Methyl-1-hydroxybutyl-TPP + lipoamide <=> S-(3-Methylbutanoyl)-dihydrolipoamide + Thiamine diphosphate in the cytosol. LPAMMBT (EC 1.2.4.4), encoded by SOK_RS14735 and SOK_RS14740.
- proton + Pyruvate + Thiamine diphosphate => Carbon dioxide + Hydroxy ethyl Thiamin diphosphate in the cytosol. pyruvatethiamin diphosphate acetaldehydetransferase (EC 2.2.1.6), encoded by SOK_RS12590 or (SOK_RS13285 and SOK_RS13280).
- S-Acetyldihydrolipoamide + Thiamine diphosphate => Hydroxy ethyl Thiamin diphosphate + lipoamide in the cytosol. Lipoamide synthase (EC 1.2.4.1), encoded by SOK_RS13280 and SOK_RS13285.
- 2-Oxoglutarate + L-isoleucine <=> 3-methyl-2-oxopentanoate + L-glutamate in the cytosol. Isoleucine Transaminase (EC 2.6.1.42), encoded by 1157389.3.2049_18.peg.
- 2-Oxoglutarate + L-leucine <=> 4-methyl-2-oxopentanoate + L-glutamate in the cytosol. Leucine Transaminase (EC 2.6.1.42, 2.6.1.6, 2.6.1.67), encoded by 1157389.3.2049_18.peg.
- 2-Oxoglutarate + L-valine <=> 3-methyl-2-oxobutanoate + L-glutamate in the cytosol. Valine Transaminase (EC 2.6.1.42, 2.6.1.6), encoded by 1157389.3.2049_18.peg.

Subsystem: Valine, leucine, and isoleucine metabolism